Vitamin B6 metabolism in Bacillus thuringiensis HD 771
Subsystem of AGORA2 Bacillus thuringiensis HD 771, a genome-scale metabolic model of Bacillus thuringiensis HD 771, version 2.01. It holds 6 reactions and 7 genes.

1. Erythrose 4-phosphate dehydrogenase (E4PD), EC 1.2.1.72
   D-Erythrose 4-phosphate + H2O + NAD+ <=> 4-Phospho-D-erythronate + 2 H+ + NADH  (cytosol)
   Genes: 1218175.3.4627.peg
   MetaNetX MNXR1822

2. Erythronate 4-phosphate (4per) dehydrogenase (PERD), EC 1.1.1.290
   4-Phospho-D-erythronate + NAD+ <=> H+ + NADH + 2-Oxo-3-hydroxy-4-phosphobutanoate  (cytosol)
   Genes: 1218175.3.640_4.peg
   MetaNetX MNXR4160

3. O-Phospho-4-hydroxy-L-threonine:2-oxoglutarate aminotransferase (OHPBAT), EC 2.6.1.52
   L-glutamate + 2-Oxo-3-hydroxy-4-phosphobutanoate <=> 2-Oxoglutarate + O-Phospho-4-hydroxy-L-threonine  (cytosol)
   Genes: 1218175.3.639.peg
   MetaNetX MNXR32039

4. 4-Hydroxy-L-threonine synthase (4HTHRS), EC 4.2.3.1
   H2O + O-Phospho-4-hydroxy-L-threonine => 4-Hydroxy-L-threonine + phosphate  (cytosol)
   Genes: BTG_RS09740
   MetaNetX MNXR239

5. Pyridoxine biosynthesis glutamine amidotransferase (PLPS), EC 2.4.2.-
   Glyceraldehyde 3-phosphate + L-glutamine + D-ribulose 5-phosphate(2-) => L-glutamate + 3 H2O + H+ + phosphate + Pyridoxal 5-phosphate  (cytosol)
   Genes: BTG_RS20505 or BTG_RS20510
   MetaNetX MNXR79873

6. Pyridoxal Kinase (PYDXK), EC 2.7.1.35
   ATP + Pyridoxal => ADP + H+ + Pyridoxal 5-phosphate  (cytosol)
   Genes: 1218175.3.4285_12.peg
   Rhea 10227; KEGG R00174; MetaNetX MNXR103361

Genes: BTG_RS09740, 1218175.3.4627.peg, 1218175.3.639.peg, 1218175.3.640_4.peg, BTG_RS20505, BTG_RS20510, 1218175.3.4285_12.peg